One subsystem of AGORA2 Escherichia coli 1357, a genome-scale metabolic model of Escherichia coli 1357, version 2.01: 19 reactions and 18 genes.

- D-Fructose 1-phosphate <=> Dihydroxyacetone phosphate + D-Glyceraldehyde in the cytosol. D-Fructose 1-Phosphate D-Glyceraldehyde-3-Phosphate-Lyase (EC 4.1.2.13), encoded by ECOK1357_RS09265 or ECOK1357_RS30680.
- L-Fuculose 1-phosphate <=> Dihydroxyacetone phosphate + (S)-lactaldehyde in the cytosol. L-fuculose 1-phosphate aldolase (EC 4.1.2.17), encoded by ECOK1357_RS09915.
- L-Rhamnulose 1-phosphate <=> Dihydroxyacetone phosphate + (S)-lactaldehyde in the cytosol. Rhamnulose-1-phosphate aldolase (EC 4.1.2.19), encoded by ECOK1357_RS04565.
- L-fucose <=> L-fuculose in the cytosol. L-fucose isomerase (EC 5.3.1.25), encoded by ECOK1357_RS09905.
- ATP + L-fuculose => ADP + L-Fuculose 1-phosphate + H+ in the cytosol. L-fuculokinase (EC 2.7.1.51), encoded by ECOK1357_RS09900.
- ATP + D-Mannose => ADP + H+ + D-Mannose 6-phosphate in the cytosol. Hexokinase (D-Mannose:ATP) (EC 2.7.1.1, 2.7.1.7), no gene assigned.
- D-Mannose 6-phosphate <=> D-Fructose 6-phosphate in the cytosol. Mannose-6-Phosphate Isomerase (EC 5.3.1.8), encoded by ECOK1357_RS11260 or ECOK1357_RS21210.
- D-Mannitol 1-phosphate + NAD+ <=> D-Fructose 6-phosphate + H+ + NADH in the cytosol. mannitol-1-phosphate 5-dehydrogenase (EC 1.1.1.17), encoded by ECOK1357_RS05990.
- NAD+ + D-Sorbitol 6-phosphate <=> D-Fructose 6-phosphate + H+ + NADH in the cytosol. sorbitol-6-phosphate dehydrogenase (EC 1.1.1.140), encoded by ECOK1357_RS10420.
- D-Mannose 1-phosphate <=> D-Mannose 6-phosphate in the cytosol. Phosphomannomutase (EC 5.4.2.8), encoded by ECOK1357_RS11265.
- GDP + H+ + D-Mannose 1-phosphate => GDP-alpha-D-mannose(2-) + phosphate in the cytosol. Mannose-1-Phosphate Guanylyltransferase (GDP) (EC 2.7.7.22), encoded by ECOK1357_RS11260.
- GDP-alpha-D-mannose(2-) => GDP-4-dehydro-6-deoxy-alpha-D-mannose(2-) + H2O in the cytosol. GDP-D-Mannose Dehydratase (EC 4.2.1.47), encoded by ECOK1357_RS11240.
- GDP-4-dehydro-6-deoxy-alpha-D-mannose(2-) + H+ + NADPH => GDP-L-fucose(2-) + NADP+ in the cytosol. GDP-L-Fucose Synthase (EC 1.1.1.271), encoded by ECOK1357_RS11245.
- H2O + mannotriose (beta-1,4) <=> D-Galactose + Melibiose in the cytosol. Alpha-galactosidase (EC 3.2.1.22), encoded by ECOK1357_RS03485.
- L-Rhamnose <=> L-Rhamnulose in the cytosol. L-rhamnose isomerase (EC 5.3.1.14), encoded by ECOK1357_RS04560.
- ATP + L-Rhamnulose => ADP + H+ + L-Rhamnulose 1-phosphate in the cytosol. rhamnulokinase (EC 2.7.1.5), encoded by ECOK1357_RS04555.
- NADPH + L-Sorbose 1-phosphate <=> NADP+ + D-Sorbitol 6-phosphate in the cytosol. L-sorbose 1-phosphate reductase (EC 1.1.1.-), encoded by ECOK1357_RS00015.
- D-glucose <=> D-Fructose in the cytosol. xylose isomerase (EC 5.3.1.5), encoded by ECOK1357_RS06180.
- ATP + D-Fructose => ADP + D-Fructose 6-phosphate + H+ in the cytosol. Hexokinase (D-Fructose:ATP) (EC 2.7.1.1, 2.7.1.4), no gene assigned.

Subsystem: Fructose and mannose metabolism